1834207.0 (lanl/friendlyNets): Lysine biosynthesis
Organism: Erysipelotrichaceae bacterium I46
13 reactions and 13 genes.
The model file names no subsystems; reactions are grouped by the subsystem or pathway that their identifiers have in BiGG, VMH, KEGG or MetaCyc, so a group may be only a fragment of its pathway.

1. N-Succinyl-LL-2,6-diaminoheptanedioate amidohydrolase (rxn01973_c0), EC 3.5.1.18
   N-Succinyl-L-2,6-diaminopimelate + H2O <=> Succinate + LL-2,6-Diaminopimelate  (cytosol)
   Genes: WP_008818308.1

2. LL-2,6-Diaminoheptanedioate 2-epimerase (rxn01974_c0), EC 5.1.1.7
   LL-2,6-Diaminopimelate <=> meso-2,6-Diaminopimelate  (cytosol)
   Genes: WP_021420824.1

3. UDP-N-acetylmuramoyl-L-alanyl-D-glutamate:(L)-meso-2,6-diaminoheptanedioate gamma-ligase (ADP-forming) (rxn02011_c0), EC 6.3.2.13
   UDP-N-acetylmuramoyl-L-alanyl-D-glutamate + ATP + meso-2,6-Diaminopimelate => UDP-N-acetylmuramoyl-L-alanyl-D-gamma-glutamyl-meso-2-6-diaminopimelate + ADP + Phosphate + H+  (cytosol)
   Genes: WP_083745893.1

4. UDP-N-acetylmuramoyl-L-alanyl-D-glutamyl-meso-2,6-diaminoheptanedioate:D-alanyl-D-alanine ligase(ADP-forming) (rxn03164_c0), EC 6.3.2.10, 6.3.2.15
   ATP + Ala-Ala + UDP-N-acetylmuramoyl-L-alanyl-D-gamma-glutamyl-meso-2-6-diaminopimelate => ADP + Phosphate + H+ + UDP-N-acetylmuramoyl-L-alanyl-D-glutamyl-6-carboxy-L-lysyl-D-alanyl- D-alanine  (cytosol)
   Genes: WP_065530838.1 or WP_009271065.1

5. meso-2,6-diaminoheptanedioate carboxy-lyase (L-lysine-forming) (rxn00313_c0), EC 4.1.1.20
   H+ + meso-2,6-Diaminopimelate => L-Lysine + CO2  (cytosol)
   Genes: WP_083745838.1

6. L-aspartate-4-semialdehyde hydro-lyase [adding pyruvate and cyclizing; (2S,4S)-4-hydroxy-2,3,4,5-tetrahydrodipicolinate-forming] (rxn40037_c0), EC 4.3.3.7
   Pyruvate + L-Aspartate4-semialdehyde <=> (2S,4S)-4-Hydroxy-2,3,4,5-tetrahydrodipicolinate + H2O + H+  (cytosol)
   Genes: WP_065530189.1 or WP_065530390.1 or WP_065530395.1 or WP_065530490.1 or WP_065531296.1

7. 2,3,4,5-tetrahydrodipicolinate:NADP+ 4-oxidoreductase (rxn39452_c0)
   H2O + NADP + tetrahydrodipicolinate <=> NADPH + H+ + (2S,4S)-4-Hydroxy-2,3,4,5-tetrahydrodipicolinate  (cytosol)
   Genes: WP_002607053.1

8. 2,3,4,5-tetrahydrodipicolinate:NAD+ 4-oxidoreductase (rxn39451_c0), EC 1.17.1.8
   H2O + NAD + tetrahydrodipicolinate <=> NADH + H+ + (2S,4S)-4-Hydroxy-2,3,4,5-tetrahydrodipicolinate  (cytosol)
   Genes: WP_002607053.1

9. rxn03012 (rxn03012_c0), EC 3.5.99.-
   L-2-Amino-6-oxopimelate => H2O + H+ + tetrahydrodipicolinate  (cytosol)

10. Acetyl-CoA:L-2,3,4,5-tetrahydrodipicolinate N2-acetyltransferase (rxn03030_c0), EC 2.3.1.89
   tetrahydrodipicolinate + H2O + Acetyl-CoA => L-2-Acetamido-6-oxopimelate + CoA  (cytosol)
   Genes: WP_021420822.1

11. Acetyl-L,L-diaminopimelate aminotransferase (rxn03086_c0), EC 2.6.1.-
   L-Glutamate + L-2-Acetamido-6-oxopimelate => N-acetyl-LL-2,6-diaminopimelate + 2-Oxoglutarate  (cytosol)

12. N6-Acetyl-LL-2,6-diaminoheptanedioate amidohydrolase (rxn01972_c0), EC 3.5.1.47
   H2O + N-acetyl-LL-2,6-diaminopimelate => Acetate + LL-2,6-Diaminopimelate  (cytosol)

13. 2,3,4,5-Tetrahydrodipicolinate:NADP+ oxidoreductase (rxn02929_c0), EC 1.3.1.26
   NADP + tetrahydrodipicolinate <=> NADPH + H+ + Dihydrodipicolinate  (cytosol)
   Genes: WP_002607053.1